1496.5990.PATRIC.KEGGprot.bhi (csbl/cdifficile_diet_interactions): Pyruvate metabolism
Organism: an organism or community that the file does not name
9 reactions and 23 genes.
The model file names no subsystems; reactions are grouped by the subsystem or pathway that their identifiers have in BiGG, VMH, KEGG or MetaCyc, so a group may be only a fragment of its pathway.
The model names genes by KEGG entries, such as efc:EFAU004_01644. These are probably homologs, not this organism's own genes.

1. (R)-S-Lactoylglutathione methylglyoxal-lyase (isomerizing), EC 4.4.1.5
   (R)-S-Lactoylglutathione <=> GSH + 2-Oxopropanal  (cytosol)
   Genes: efc:EFAU004_01644 or pdu:PDUR_27595 or pdc:CDIF630_03933 or cdf:CD630_11340

2. Glyoxalase Ii, EC 3.1.2.6
   H2O + (R)-S-Lactoylglutathione <=> GSH + H+ + D-Lactate  (cytosol)
   Genes: dpi:BN4_11624 or haxi:HAALTHF_35130n or ckl:CKL_3322 or cdf:CD630_27420 or cck:Ccar_10345 or asul:DFR86_10350 or mett:CIT01_07950 or aaq:AOC05_04190 or roc:HF520_14930

3. D-Lactate Dehydrogenase, EC 1.1.1.28
   D-Lactate + NAD <=> NADH + Pyruvate + H+  (cytosol)
   Genes: cdf:CD630_03940

4. Pyruvate Formate Lyase, EC 2.3.1.54
   CoA + Pyruvate <=> Acetyl-CoA + Formate  (cytosol)
   Genes: cdf:CD630_07590 or pca:Pcar_1397 or cazo:G3A45_10220 or ctae:BGI42_07810

5. NTP:pyruvate O2-phosphotransferase, EC 2.7.1.40
   NTP + Pyruvate <=> NDP + Phosphoenolpyruvate + H+  (cytosol)
   Genes: cdc:CD196_3170

6. Ppdk, EC 2.7.9.1
   ATP + Phosphate + Pyruvate => PPi + AMP + Phosphoenolpyruvate + 2 H+  (cytosol)
   Genes: cdc:CD196_2254

7. ATP:pyruvate, water phosphotransferase, EC 2.7.9.2
   H2O + ATP + Pyruvate => Phosphate + AMP + Phosphoenolpyruvate + 3 H+  (cytosol)
   Genes: bsu:BSU35190

8. 'malic' enzyme, EC 1.1.1.38, 1.1.1.39
   NAD + L-Malate <=> NADH + CO2 + Pyruvate  (cytosol)
   Genes: pdc:CDIF630_01141

9. Lactate Racemase, EC 5.1.2.1
   L-Lactate <=> D-Lactate  (cytosol)
   Genes: cdf:CD630_11700